One subsystem of tarmodelcandida only guolv (hongzhonglu/AlphaGEM), a genome-scale metabolic model of an organism or community that the file does not name: 78 reactions.

1. laurate transport, ER membrane-lipid particle
   laurate [erm] <=> laurate [lp]

2. myristate transport, ER membrane-lipid particle
   myristate [erm] <=> myristate [lp]

3. lignoceric acid transport, ER membrane-lipid particle
   lignoceric acid [erm] <=> lignoceric acid [lp]

4. cerotic acid transport, ER membrane-lipid particle
   cerotic acid [erm] <=> cerotic acid [lp]

5. TAG (1-16:0, 2-16:1, 3-16:0) transport, ER membrane-lipid particle
   triglyceride (1-16:0, 2-16:1, 3-16:0) [erm] <=> triglyceride (1-16:0, 2-16:1, 3-16:0) [lp]

6. TAG (1-16:0, 2-16:1, 3-16:1) transport, ER membrane-lipid particle
   triglyceride (1-16:0, 2-16:1, 3-16:1) [erm] <=> triglyceride (1-16:0, 2-16:1, 3-16:1) [lp]

7. TAG (1-16:0, 2-16:1, 3-18:0) transport, ER membrane-lipid particle
   triglyceride (1-16:0, 2-16:1, 3-18:0) [erm] <=> triglyceride (1-16:0, 2-16:1, 3-18:0) [lp]

8. TAG (1-16:0, 2-16:1, 3-18:1) transport, ER membrane-lipid particle
   triglyceride (1-16:0, 2-16:1, 3-18:1) [erm] <=> triglyceride (1-16:0, 2-16:1, 3-18:1) [lp]

9. TAG (1-16:1, 2-16:1, 3-16:0) transport, ER membrane-lipid particle
   triglyceride (1-16:1, 2-16:1, 3-16:0) [erm] <=> triglyceride (1-16:1, 2-16:1, 3-16:0) [lp]

10. TAG (1-16:1, 2-16:1, 3-16:1) transport, ER membrane-lipid particle
   triglyceride (1-16:1, 2-16:1, 3-16:1) [erm] <=> triglyceride (1-16:1, 2-16:1, 3-16:1) [lp]

11. TAG (1-16:1, 2-16:1, 3-18:0) transport, ER membrane-lipid particle
   triglyceride (1-16:1, 2-16:1, 3-18:0) [erm] <=> triglyceride (1-16:1, 2-16:1, 3-18:0) [lp]

12. TAG (1-16:1, 2-16:1, 3-18:1) transport, ER membrane-lipid particle
   triglyceride (1-16:1, 2-16:1, 3-18:1) [erm] <=> triglyceride (1-16:1, 2-16:1, 3-18:1) [lp]

13. TAG (1-18:0, 2-16:1, 3-16:0) transport, ER membrane-lipid particle
   triglyceride (1-18:0, 2-16:1, 3-16:0) [erm] <=> triglyceride (1-18:0, 2-16:1, 3-16:0) [lp]

14. TAG (1-18:0, 2-16:1, 3-16:1) transport, ER membrane-lipid particle
   triglyceride (1-18:0, 2-16:1, 3-16:1) [erm] <=> triglyceride (1-18:0, 2-16:1, 3-16:1) [lp]

15. TAG (1-18:0, 2-16:1, 3-18:0) transport, ER membrane-lipid particle
   triglyceride (1-18:0, 2-16:1, 3-18:0) [erm] <=> triglyceride (1-18:0, 2-16:1, 3-18:0) [lp]

16. TAG (1-18:0, 2-16:1, 3-18:1) transport, ER membrane-lipid particle
   triglyceride (1-18:0, 2-16:1, 3-18:1) [erm] <=> triglyceride (1-18:0, 2-16:1, 3-18:1) [lp]

17. TAG (1-18:1, 2-16:1, 3-16:0) transport, ER membrane-lipid particle
   triglyceride (1-18:1, 2-16:1, 3-16:0) [erm] <=> triglyceride (1-18:1, 2-16:1, 3-16:0) [lp]

18. TAG (1-18:1, 2-16:1, 3-16:1) transport, ER membrane-lipid particle
   triglyceride (1-18:1, 2-16:1, 3-16:1) [erm] <=> triglyceride (1-18:1, 2-16:1, 3-16:1) [lp]

19. TAG (1-18:1, 2-16:1, 3-18:0) transport, ER membrane-lipid particle
   triglyceride (1-18:1, 2-16:1, 3-18:0) [erm] <=> triglyceride (1-18:1, 2-16:1, 3-18:0) [lp]

20. TAG (1-18:1, 2-16:1, 3-18:1) transport, ER membrane-lipid particle
   triglyceride (1-18:1, 2-16:1, 3-18:1) [erm] <=> triglyceride (1-18:1, 2-16:1, 3-18:1) [lp]

21. TAG (1-16:0, 2-18:1, 3-16:0) transport, ER membrane-lipid particle
   triglyceride (1-16:0, 2-18:1, 3-16:0) [erm] <=> triglyceride (1-16:0, 2-18:1, 3-16:0) [lp]

22. TAG (1-16:0, 2-18:1, 3-16:1) transport, ER membrane-lipid particle
   triglyceride (1-16:0, 2-18:1, 3-16:1) [erm] <=> triglyceride (1-16:0, 2-18:1, 3-16:1) [lp]

23. TAG (1-16:0, 2-18:1, 3-18:0) transport, ER membrane-lipid particle
   triglyceride (1-16:0, 2-18:1, 3-18:0) [erm] <=> triglyceride (1-16:0, 2-18:1, 3-18:0) [lp]

24. TAG (1-16:0, 2-18:1, 3-18:1) transport, ER membrane-lipid particle
   triglyceride (1-16:0, 2-18:1, 3-18:1) [erm] <=> triglyceride (1-16:0, 2-18:1, 3-18:1) [lp]

25. TAG (1-16:1, 2-18:1, 3-16:0) transport, ER membrane-lipid particle
   triglyceride (1-16:1, 2-18:1, 3-16:0) [erm] <=> triglyceride (1-16:1, 2-18:1, 3-16:0) [lp]

26. TAG (1-16:1, 2-18:1, 3-16:1) transport, ER membrane-lipid particle
   triglyceride (1-16:1, 2-18:1, 3-16:1) [erm] <=> triglyceride (1-16:1, 2-18:1, 3-16:1) [lp]

27. TAG (1-16:1, 2-18:1, 3-18:0) transport, ER membrane-lipid particle
   triglyceride (1-16:1, 2-18:1, 3-18:0) [erm] <=> triglyceride (1-16:1, 2-18:1, 3-18:0) [lp]

28. TAG (1-16:1, 2-18:1, 3-18:1) transport, ER membrane-lipid particle
   triglyceride (1-16:1, 2-18:1, 3-18:1) [erm] <=> triglyceride (1-16:1, 2-18:1, 3-18:1) [lp]

29. TAG (1-18:0, 2-18:1, 3-16:0) transport, ER membrane-lipid particle
   triglyceride (1-18:0, 2-18:1, 3-16:0) [erm] <=> triglyceride (1-18:0, 2-18:1, 3-16:0) [lp]

30. TAG (1-18:0, 2-18:1, 3-16:1) transport, ER membrane-lipid particle
   triglyceride (1-18:0, 2-18:1, 3-16:1) [erm] <=> triglyceride (1-18:0, 2-18:1, 3-16:1) [lp]

31. TAG (1-18:0, 2-18:1, 3-18:0) transport, ER membrane-lipid particle
   triglyceride (1-18:0, 2-18:1, 3-18:0) [erm] <=> triglyceride (1-18:0, 2-18:1, 3-18:0) [lp]

32. TAG (1-18:0, 2-18:1, 3-18:1) transport, ER membrane-lipid particle
   triglyceride (1-18:0, 2-18:1, 3-18:1) [erm] <=> triglyceride (1-18:0, 2-18:1, 3-18:1) [lp]

33. TAG (1-18:1, 2-18:1, 3-16:0) transport, ER membrane-lipid particle
   triglyceride (1-18:1, 2-18:1, 3-16:0) [erm] <=> triglyceride (1-18:1, 2-18:1, 3-16:0) [lp]

34. TAG (1-18:1, 2-18:1, 3-16:1) transport, ER membrane-lipid particle
   triglyceride (1-18:1, 2-18:1, 3-16:1) [erm] <=> triglyceride (1-18:1, 2-18:1, 3-16:1) [lp]

35. TAG (1-18:1, 2-18:1, 3-18:0) transport, ER membrane-lipid particle
   triglyceride (1-18:1, 2-18:1, 3-18:0) [erm] <=> triglyceride (1-18:1, 2-18:1, 3-18:0) [lp]

36. TAG (1-18:1, 2-18:1, 3-18:1) transport, ER membrane-lipid particle
   triglyceride (1-18:1, 2-18:1, 3-18:1) [erm] <=> triglyceride (1-18:1, 2-18:1, 3-18:1) [lp]

37. episterol transport, ER membrane-lipid particle
   episterol [erm] <=> episterol [lp]

38. fecosterol transport, ER membrane-lipid particle
   fecosterol [erm] <=> fecosterol [lp]

39. lanosterol transport, ER membrane-lipid particle
   lanosterol [erm] <=> lanosterol [lp]

40. zymosterol transport, ER membrane-lipid particle
   zymosterol [erm] <=> zymosterol [lp]

41. ergosteryl palmitoleate transport, ER membrane-lipid particle
   ergosteryl palmitoleate [erm] <=> ergosteryl palmitoleate [lp]

42. ergosteryl oleate transport, ER membrane-lipid particle
   ergosteryl oleate [erm] <=> ergosteryl oleate [lp]

43. episteryl palmitoleate transport, ER membrane-lipid particle
   episteryl palmitoleate [erm] <=> episteryl palmitoleate [lp]

44. episteryl oleate transport, ER membrane-lipid particle
   episteryl oleate [erm] <=> episteryl oleate [lp]

45. fecosteryl palmitoleate transport, ER membrane-lipid particle
   fecosteryl palmitoleate [erm] <=> fecosteryl palmitoleate [lp]

46. fecosteryl oleate transport, ER membrane-lipid particle
   fecosteryl oleate [erm] <=> fecosteryl oleate [lp]

47. lanosteryl palmitoleate transport, ER membrane-lipid particle
   lanosteryl palmitoleate [erm] <=> lanosteryl palmitoleate [lp]

48. lanosteryl oleate transport, ER membrane-lipid particle
   lanosteryl oleate [erm] <=> lanosteryl oleate [lp]

49. zymosteryl palmitoleate transport, ER membrane-lipid particle
   zymosteryl palmitoleate [erm] <=> zymosteryl palmitoleate [lp]

50. zymosteryl oleate transport, ER membrane-lipid particle
   zymosteryl oleate [erm] <=> zymosteryl oleate [lp]

51. phosphatidylcholine (1-16:0, 2-16:1) transport, ER membrane-lipid particle
   phosphatidylcholine (1-16:0, 2-16:1) [erm] <=> phosphatidylcholine (1-16:0, 2-16:1) [lp]

52. phosphatidylcholine (1-16:1, 2-16:1) transport, ER membrane-lipid particle
   phosphatidylcholine (1-16:1, 2-16:1) [erm] <=> phosphatidylcholine (1-16:1, 2-16:1) [lp]

53. phosphatidylcholine (1-18:0, 2-16:1) transport, ER membrane-lipid particle
   phosphatidylcholine (1-18:0, 2-16:1) [erm] <=> phosphatidylcholine (1-18:0, 2-16:1) [lp]

54. phosphatidylcholine (1-18:1, 2-16:1) transport, ER membrane-lipid particle
   phosphatidylcholine (1-18:1, 2-16:1) [erm] <=> phosphatidylcholine (1-18:1, 2-16:1) [lp]

55. phosphatidylcholine (1-16:0, 2-18:1) transport, ER membrane-lipid particle
   phosphatidylcholine (1-16:0, 2-18:1) [erm] <=> phosphatidylcholine (1-16:0, 2-18:1) [lp]

56. phosphatidylcholine (1-16:1, 2-18:1) transport, ER membrane-lipid particle
   phosphatidylcholine (1-16:1, 2-18:1) [erm] <=> phosphatidylcholine (1-16:1, 2-18:1) [lp]

57. phosphatidylcholine (1-18:0, 2-18:1) transport, ER membrane-lipid particle
   phosphatidylcholine (1-18:0, 2-18:1) [erm] <=> phosphatidylcholine (1-18:0, 2-18:1) [lp]

58. phosphatidylcholine (1-18:1, 2-18:1) transport, ER membrane-lipid particle
   phosphatidylcholine (1-18:1, 2-18:1) [erm] <=> phosphatidylcholine (1-18:1, 2-18:1) [lp]

59. phosphatidylethanolamine (1-16:0, 2-16:1) transport, ER membrane-lipid particle
   phosphatidylethanolamine (1-16:0, 2-16:1) [erm] <=> phosphatidylethanolamine (1-16:0, 2-16:1) [lp]

60. phosphatidylethanolamine (1-16:1, 2-16:1) transport, ER membrane-lipid particle
   phosphatidylethanolamine (1-16:1, 2-16:1) [erm] <=> phosphatidylethanolamine (1-16:1, 2-16:1) [lp]

61. phosphatidylethanolamine (1-18:0, 2-16:1) transport, ER membrane-lipid particle
   phosphatidylethanolamine (1-18:0, 2-16:1) [erm] <=> phosphatidylethanolamine (1-18:0, 2-16:1) [lp]

62. phosphatidylethanolamine (1-18:1, 2-16:1) transport, ER membrane-lipid particle
   phosphatidylethanolamine (1-18:1, 2-16:1) [erm] <=> phosphatidylethanolamine (1-18:1, 2-16:1) [lp]

63. phosphatidylethanolamine (1-16:0, 2-18:1) transport, ER membrane-lipid particle
   phosphatidylethanolamine (1-16:0, 2-18:1) [erm] <=> phosphatidylethanolamine (1-16:0, 2-18:1) [lp]

64. phosphatidylethanolamine (1-16:1, 2-18:1) transport, ER membrane-lipid particle
   phosphatidylethanolamine (1-16:1, 2-18:1) [erm] <=> phosphatidylethanolamine (1-16:1, 2-18:1) [lp]

65. phosphatidylethanolamine (1-18:0, 2-18:1) transport, ER membrane-lipid particle
   phosphatidylethanolamine (1-18:0, 2-18:1) [erm] <=> phosphatidylethanolamine (1-18:0, 2-18:1) [lp]

66. phosphatidylethanolamine (1-18:1, 2-18:1) transport, ER membrane-lipid particle
   phosphatidylethanolamine (1-18:1, 2-18:1) [erm] <=> phosphatidylethanolamine (1-18:1, 2-18:1) [lp]

67. 1-acylglycerophosphocholine (16:0) transport, ER membrane-lipid particle
   1-acylglycerophosphocholine (16:0) [erm] <=> 1-acylglycerophosphocholine (16:0) [lp]

68. 1-acylglycerophosphocholine (16:1) transport, ER membrane-lipid particle
   1-acylglycerophosphocholine (16:1) [erm] <=> 1-acylglycerophosphocholine (16:1) [lp]

69. 1-acylglycerophosphocholine (18:0) transport, ER membrane-lipid particle
   1-acylglycerophosphocholine (18:0) [erm] <=> 1-acylglycerophosphocholine (18:0) [lp]

70. 1-acylglycerophosphocholine (18:1) transport, ER membrane-lipid particle
   1-acylglycerophosphocholine (18:1) [erm] <=> 1-acylglycerophosphocholine (18:1) [lp]

71. 1-acylglycerophosphoethanolamine (16:0) transport, ER membrane-lipid particle
   1-acylglycerophosphoethanolamine (16:0) [erm] <=> 1-acylglycerophosphoethanolamine (16:0) [lp]

72. 1-acylglycerophosphoethanolamine (16:1) transport, ER membrane-lipid particle
   1-acylglycerophosphoethanolamine (16:1) [erm] <=> 1-acylglycerophosphoethanolamine (16:1) [lp]

73. 1-acylglycerophosphoethanolamine (18:0) transport, ER membrane-lipid particle
   1-acylglycerophosphoethanolamine (18:0) [erm] <=> 1-acylglycerophosphoethanolamine (18:0) [lp]

74. 1-acylglycerophosphoethanolamine (18:1) transport, ER membrane-lipid particle
   1-acylglycerophosphoethanolamine (18:1) [erm] <=> 1-acylglycerophosphoethanolamine (18:1) [lp]

75. phosphatidate (1-16:0, 2-18:1) transport, lipid particle-ER membrane
   phosphatidate (1-16:0, 2-18:1) [lp] <=> phosphatidate (1-16:0, 2-18:1) [erm]

76. phosphatidate (1-16:1, 2-18:1) transport, lipid particle-ER membrane
   phosphatidate (1-16:1, 2-18:1) [lp] <=> phosphatidate (1-16:1, 2-18:1) [erm]

77. phosphatidate (1-18:0, 2-18:1) transport, lipid particle-ER membrane
   phosphatidate (1-18:0, 2-18:1) [lp] <=> phosphatidate (1-18:0, 2-18:1) [erm]

78. phosphatidate (1-18:1, 2-18:1) transport, lipid particle-ER membrane
   phosphatidate (1-18:1, 2-18:1) [lp] <=> phosphatidate (1-18:1, 2-18:1) [erm]

Subsystem: Transport [erm, lp]